Arachidonic acid metabolism in Saccharomyces cerevisiae S288C
Subsystem of Model Exported from COBRA Toolbox (hongzhonglu/yeast_GEM_multi_omics_analysis), a genome-scale metabolic model of Saccharomyces cerevisiae S288C. It holds 6 reactions and 1 gene.

- H2O + leukotriene A4 ⇌ (5S,6S)-di-HETE in the cytoplasm. leukotriene A4 hydrolase, encoded by LAP2.
- H2O + leukotriene A4 ⇌ (5S,6S)-di-HETE in the cytoplasm. leukotriene A4 hydrolase, encoded by LAP2.
- H2O + leukotriene A4 ⇌ Delta(6)-trans,Delta(8)-cis-leukotriene B4 in the cytoplasm. leukotriene A4 hydrolase, encoded by LAP2.
- H2O + leukotriene A4 ⇌ Delta(6)-trans,Delta(8)-cis-leukotriene B4 in the cytoplasm. leukotriene A4 hydrolase, encoded by LAP2.
- H2O + leukotriene A4 ⇌ leukotriene B4 in the cytoplasm. leukotriene A4 hydrolase, encoded by LAP2.
- H2O + leukotriene A4 ⇌ leukotriene B4 in the cytoplasm. leukotriene A4 hydrolase, encoded by LAP2.